AGORA2 Campylobacter coli 132 6: Squalene and cholesterol synthesis
Organism: Campylobacter coli 132 6
3 reactions and 3 genes.

1. Diphosphomevalonate Decarboxylase, Cytosol
   (R)-5-Diphosphomevalonate + ATP → ADP + CO2 + Isopentenyl diphosphate + phosphate  (cytosol)
   Genes: WP_002780202.1

2. Isopentenyl-Diphosphate D-Isomerase, EC 5.3.3.2
   Isopentenyl diphosphate ⇌ Dimethylallyl diphosphate  (cytosol)

3. (2E,6E)-farnesyl-diphosphate diphosphate-lyase(alpha-farnesene-forming)
   Farnesyl diphosphate ⇌ alpha-Farnesene + Diphosphate  (cytosol)
   Genes: CCO5_RS04145 or aroC